Path2Models BMID000000141118: Taurine and hypotaurine metabolism
Organism: Rhodoferax ferrireducens (strain DSM 15236 / ATCC BAA-621 / T118)
5 reactions and 14 genes.
The model assigns no subsystems; reactions are grouped by the KEGG pathway of their KEGG reaction, so a group may be only a fragment of its pathway. Arrows are two-way because the pipeline did not curate directions.

1. L-Alanine:NAD+ oxidoreductase (deaminating), EC 1.4.1.1
   H2O + L-alanine zwitterion + NAD(+) <=> H(+) + NADH(2-) + NH4(+) + pyruvate  (intracellular)
   Genes: Rfer_4054 or Rfer_1911 or MetaCyc_GHU9_4111_MONOMER
   KEGG R00396

2. L-glutamate:NAD+ oxidoreductase (deaminating), EC 1.4.1.2, 1.4.1.3, 1.4.1.4
   H2O + NAD(+) + L-glutamate <=> H(+) + NADH(2-) + NH4(+) + 2-oxoglutarate  (intracellular)
   Genes: Rfer_1509 or Rfer_0881 or Rfer_2934 or Rfer_3208 or MetaCyc_GHU9_1520_MONOMER
   KEGG R00243

3. acetyl-CoA:phosphate acetyltransferase, EC 2.3.1.8
   CoA + acetyl phosphate(2-) <=> acetyl-CoA(4-) + phosphate  (intracellular)
   Genes: Rfer_0262 or Rfer_2974 or MetaCyc_GHU9_263_MONOMER
   KEGG R00230

4. (5-L-glutamyl)-peptide:taurine 5-glutamyltransferase, EC 2.3.2.2
   taurine + (5-L-Glutamyl)-peptide <=> a peptide + 5-Glutamyl-taurine  (intracellular)
   Genes: Rfer_3386
   KEGG R01687

5. ATP:acetate phosphotransferase, EC 2.7.2.1, 2.7.2.15
   acetyl phosphate(2-) + ADP <=> acetate + ATP  (intracellular)
   Genes: Rfer_2975 or MetaCyc_GHU9_3012_MONOMER
   KEGG R00315

Genes: Rfer_4054, Rfer_1911, MetaCyc_GHU9_4111_MONOMER, Rfer_1509, Rfer_0881, Rfer_2934, Rfer_3208, MetaCyc_GHU9_1520_MONOMER, Rfer_0262, Rfer_2974, MetaCyc_GHU9_263_MONOMER, Rfer_3386, Rfer_2975, MetaCyc_GHU9_3012_MONOMER